One subsystem of SRR9206140.asm1 (Gibbons-Lab/2021_microbiome_course_data), a genome-scale metabolic model of an organism or community that the file does not name: 7 reactions and 5 genes.
The model file names no subsystems; reactions are grouped by the subsystem or pathway that their identifiers have in BiGG, VMH, KEGG or MetaCyc, so a group may be only a fragment of its pathway.

reaction | equation | compartment | EC | gene rule | PMID
Fatty acid  CoA ligase  hexadecanoate | ATP + CoA + Hexadecanoate (n-C16:0) → AMP + Palmitoyl-CoA (n-C16:0CoA) + Diphosphate | cytosol | 6.2.1.3 | k141_128_113 or k141_130_86 or k141_143_14 or k141_87_5 or k141_87_81 | -
Fatty acid  CoA ligase  hexadecenoate | ATP + CoA + Hexadecenoate (n-C16:1) → AMP + Hexadecenoyl-CoA (n-C16:1CoA) + Diphosphate | cytosol | - | k141_128_113 or k141_130_86 or k141_143_14 or k141_87_5 or k141_87_81 | -
Fatty acid  CoA ligase  octadecanoate | ATP + CoA + Octadecanoate (n-C18:0) → AMP + Diphosphate + Stearoyl-CoA (n-C18:0CoA) | cytosol | 6.2.1.3 | k141_128_113 or k141_130_86 or k141_143_14 or k141_87_5 or k141_87_81 | -
Fatty acid  CoA ligase  octadecenoate | ATP + CoA + Octadecenoate (n-C18:1) → AMP + Octadecenoyl-CoA (n-C18:1CoA) + Diphosphate | cytosol | - | k141_128_113 or k141_130_86 or k141_143_14 or k141_87_5 or k141_87_81 | -
Fatty-acid--CoA ligase | ATP + CoA + Vaccenic acid → AMP + Diphosphate + Vaccenyl coenzyme A | cytosol | - | k141_130_86 or k141_143_14 or k141_87_5 | -
Linoleic acid:CoA ligase (AMP-forming) | ATP + CoA + Linoleic acid (all cis C18:2) n-6 → AMP + Linoleic coenzyme A + Diphosphate | cytosol | 6.2.1.3 | k141_128_113 or k141_130_86 or k141_143_14 or k141_87_5 or k141_87_81 | -
Fatty-acid--CoA ligase (octanoate) | ATP + CoA + Octanoate (n-C8:0) → AMP + Octanoyl-CoA (n-C8:0CoA) + Diphosphate | cytosol | 6.2.1.3 | k141_128_113 or k141_130_86 or k141_143_14 or k141_87_5 or k141_87_81 | -

Genes: k141_128_113, k141_130_86, k141_143_14, k141_87_5, k141_87_81

Subsystem: Fatty acid activation